Path2Models BMID000000141902: Biosynthesis of ansamycins
Organism: Methanococcus aeolicus (strain Nankai-3 / ATCC BAA-1280)
1 reaction and 2 genes.
The model assigns no subsystems; reactions are grouped by the KEGG pathway of their KEGG reaction, so a group may be only a fragment of its pathway. Arrows are two-way because the pipeline did not curate directions.

- sedoheptulose 7-phosphate(2-) + 1-deoxy-1-imino-D-erythrose 4-phosphate ⇌ 3-amino-3-deoxy-D-fructose 6-phosphate + D-ribose 5-phosphate in the intracellular. sedoheptulose-7-phosphate:D-glyceraldehyde-3-phosphate glycolaldehydetransferase (EC 2.2.1.-, 2.2.1.1), encoded by MAEO_RS07695 or MAEO_RS07705. KEGG R06590.

Genes: MAEO_RS07695, MAEO_RS07705